Vancomycin resistance - Chlamydia trachomatis L1/1322/p2
KEGG pathway ctrp01502
Organism: Chlamydia trachomatis L1/1322/p2 (Prokaryotes > Bacteria > Chlamydiota > Chlamydia)
Projected from a reference pathway through KEGG orthologs, so not all of it need apply to this organism.
Class: Human Diseases > Drug resistance: antimicrobial

Genes:
L11322_00811: bifunctional D-alanyl-alanine synthetase A/UDP-N-acetylmuramate--L-alanine ligase [K01921; EC 6.3.2.4]
L11322_00805: putative bifunctional UDP-N-acetylmuramoylalanyl-D-glutamate--2,6-diaminopimelate ligase/UDP-N-acetylmuramoyl-tripeptide:D-alanyl-D-alanine ligase [K01929; EC 6.3.2.10]
L11322_00806: phospho-N-acetylmuramoyl-pentapeptide-transferase [K01000; EC 2.7.8.13]
L11322_00810: undecaprenyldiphospho-muramoylpentapeptide beta-N-acetylglucosaminyltransferase [K02563; EC 2.4.1.227]
